The Consensus Genome-Scale Metabolic Model of Yeast (cltorrealba/DC_dFBA_Zenteno): C5-branched dibasic acid metabolism
Organism: Saccharomyces cerevisiae S288C
5 reactions and 4 genes.

1. itaconate-CoA ligase (ADP-forming), EC 6.2.1.5
   ATP + coenzyme A + itaconate <=> ADP + itaconyl-CoA + phosphate  (mitochondrion)
   Genes: LSC2 [YGR244C] and LSC1 [YOR142W]
   Evidence: PMID 9874242
   KEGG R02404; MetaNetX MNXR100884

2. spontaneous cis-aconitate(3-) to trans-aconitate
   cis-aconitate <=> trans-aconitate  (mitochondrion)
   Evidence: PMID 11329290
   KEGG R02244; MetaNetX MNXR95382

3. spontaneous cis-aconitate(3-) to trans-aconitate
   cis-aconitate <=> trans-aconitate  (cytoplasm)
   Evidence: PMID 11329290
   KEGG R02244; MetaNetX MNXR95382

4. trans-aconitate 3-methyltransferase, EC 2.1.1.145
   S-adenosyl-L-methionine + trans-aconitate => (2E)-3-(methoxycarbonyl)pent-2-enedioic acid + S-adenosyl-L-homocysteine  (cytoplasm)
   Genes: TMT1 [YER175C]
   Evidence: PMID 15147181
   KEGG R05763; MetaNetX MNXR95383

5. 4-hydroxy-4-methyl-2-oxoglutarate pyruvate-lyase (pyruvate-forming), EC 4.1.3.17, 4.1.1.3
   4-hydroxy-4-methyl-2-oxoglutarate <=> 2 pyruvate  (cytoplasm)
   Genes: YER010C
   KEGG R00008; MetaNetX MNXR106336
   Note: added after new annotation (PR #142)

Genes: LSC2, LSC1, TMT1, YER010C